Tyrosine metabolism in Yarrowia lipolytica
Subsystem of v4.1.2 (Halion1/dFBA-Y.lipo), a genome-scale metabolic model of Yarrowia lipolytica. It holds 33 reactions and 18 genes.

- acetaldehyde + H+ + NADH → ethanol + NAD in the mitochondrion. mitochondrial alcohol dehydrogenase (EC 1.1.1.1), encoded by YALI0A15147g or YALI0A16379g or YALI0D25630g or YALI0E07766g or YALI0E17787g. PMID 12499363. Reaction included due to orthology with S. cerevisiae gene, added by getModelFromHomology
- 2-methylbutanal + H+ + NADH → 2-methylbutanol + NAD in the cytoplasm. aldehyde dehydrogenase (2-methylbutanol, NAD) (EC 1.1.1.-, 1.1.1.1, 1.1.1.284), encoded by YALI0A15147g or YALI0A16379g or YALI0D25630g or YALI0E07766g or YALI0E17787g or YALI0F09603g. PMID 12702265. Reaction included due to orthology with S. cerevisiae gene, added by getModelFromHomology
- 2-methylbutanal + H+ + NADH → 2-methylbutanol + NAD in the mitochondrion. aldehyde dehydrogenase (2-methylbutanol, NAD) (EC 1.1.1.1), encoded by YALI0A15147g or YALI0A16379g or YALI0D25630g or YALI0E07766g or YALI0E17787g. PMID 12499363. Reaction included due to orthology with S. cerevisiae gene, added by getModelFromHomology
- H+ + NADH + phenylacetaldehyde → 2-phenylethanol + NAD in the cytoplasm. aldehyde dehydrogenase (2-phenylethanol, NAD) (EC 1.1.1.-, 1.1.1.1, 1.1.1.284), encoded by YALI0A15147g or YALI0A16379g or YALI0D25630g or YALI0E07766g or YALI0E17787g or YALI0F09603g. PMID 12702265. Reaction included due to orthology with S. cerevisiae gene, added by getModelFromHomology
- H+ + NADH + phenylacetaldehyde → 2-phenylethanol + NAD in the mitochondrion. aldehyde dehydrogenase (2-phenylethanol, NAD) (EC 1.1.1.1), encoded by YALI0A15147g or YALI0A16379g or YALI0D25630g or YALI0E07766g or YALI0E17787g. PMID 12499363. Reaction included due to orthology with S. cerevisiae gene, added by getModelFromHomology
- H2O + NAD + 3-aminopropanal → beta-alanine + 2 H+ + NADH in the cytoplasm. aldehyde dehydrogenase (3-aminopropanal, NAD) (EC 1.2.1.3), encoded by YALI0C03025g or YALI0D07942g or YALI0E00264g or YALI0F04444g. PMID 12586697. Reaction included due to bidirectional BLAST with S. cerevisiae gene, added by getModelFromHomology
- 3-methylbutanal + H+ + NADH → isoamylol + NAD in the cytoplasm. aldehyde dehydrogenase (isoamyl alcohol, NAD) (EC 1.1.1.-, 1.1.1.1, 1.1.1.284), encoded by YALI0A15147g or YALI0A16379g or YALI0D25630g or YALI0E07766g or YALI0E17787g or YALI0F09603g. PMID 12702265. Reaction included due to orthology with S. cerevisiae gene, added by getModelFromHomology
- 3-methylbutanal + H+ + NADH → isoamylol + NAD in the mitochondrion. aldehyde dehydrogenase (isoamyl alcohol, NAD) (EC 1.1.1.1), encoded by YALI0A15147g or YALI0A16379g or YALI0D25630g or YALI0E07766g or YALI0E17787g. PMID 12499363. Reaction included due to orthology with S. cerevisiae gene, added by getModelFromHomology
- H+ + isobutyraldehyde + NADH → isobutanol + NAD in the cytoplasm. aldehyde dehydrogenase (isobutyl alcohol, NAD) (EC 1.1.1.-, 1.1.1.1, 1.1.1.284), encoded by YALI0A15147g or YALI0A16379g or YALI0D25630g or YALI0E07766g or YALI0E17787g or YALI0F09603g. PMID 12702265. Reaction included due to orthology with S. cerevisiae gene, added by getModelFromHomology
- H+ + isobutyraldehyde + NADH → isobutanol + NAD in the mitochondrion. aldehyde dehydrogenase (isobutyl alcohol, NAD) (EC 1.1.1.1), encoded by YALI0A15147g or YALI0A16379g or YALI0D25630g or YALI0E07766g or YALI0E17787g. PMID 12499363. Reaction included due to orthology with S. cerevisiae gene, added by getModelFromHomology
- H2O + NAD + phenylacetaldehyde → 2 H+ + NADH + phenylacetic acid in the cytoplasm. aldehyde dehydrogenase (phenylacetaldehyde, NAD) (EC 1.2.1.3), encoded by YALI0C03025g or YALI0D07942g or YALI0E00264g or YALI0F04444g. PMID 8801420. Reaction included due to bidirectional BLAST with S. cerevisiae gene, added by getModelFromHomology
- H+ + indol-3-ylacetaldehyde + NADH → NAD + tryptophol in the cytoplasm. aldehyde dehydrogenase (tryptophol, NAD) (EC 1.1.1.-, 1.1.1.1, 1.1.1.284), encoded by YALI0A15147g or YALI0A16379g or YALI0D25630g or YALI0E07766g or YALI0E17787g or YALI0F09603g. PMID 12702265. Reaction included due to orthology with S. cerevisiae gene, added by getModelFromHomology
- H+ + indol-3-ylacetaldehyde + NADH → NAD + tryptophol in the mitochondrion. aldehyde dehydrogenase (tryptophol, NAD) (EC 1.1.1.1), encoded by YALI0A15147g or YALI0A16379g or YALI0D25630g or YALI0E07766g or YALI0E17787g. PMID 12499363. Reaction included due to orthology with S. cerevisiae gene, added by getModelFromHomology
- formaldehyde + glutathione + NAD → H+ + NADH + S-formylglutathione in the cytoplasm. formaldehyde dehydrogenase (EC 1.1.1.-, 1.1.1.1, 1.1.1.284), encoded by YALI0F09603g. Reaction included due to orthology and bidirectional BLAST with S. cerevisiae gene, added by getModelFromHomology
- H2O + NADP(+) + succinic semialdehyde → 2 H+ + NADPH + succinate in the cytoplasm. succinate-semialdehyde dehydrogenase (NADP) (EC 1.2.1.16), encoded by YALI0F26191g. PMID 11031268. Reaction included due to bidirectional BLAST with S. cerevisiae gene, added by getModelFromHomology
- 2-oxoadipic acid + L-glutamate ⇌ 2-oxoglutarate + L-2-aminoadipate in the cytoplasm. 2-aminoadipate transaminase (EC 2.6.1.39, 2.6.1.57, 2.6.1.7), encoded by YALI0E08360g or YALI0E20977g or YALI0E28787g. PMID 10714900, 19342587. Reaction included due to orthology and bidirectional BLAST with S. cerevisiae gene, added by getModelFromHomology
- 2-oxoglutarate + L-aspartate ⇌ L-glutamate + oxaloacetate in the cytoplasm. aspartate transaminase (EC 2.6.1.1), encoded by YALI0B02178g or YALI0F29337g. PMID 1859361. Reaction included due to bidirectional BLAST with S. cerevisiae gene, added by getModelFromHomology
- 3-(imidazol-4-yl)-2-oxopropyl dihydrogen phosphate + L-glutamate → 2-oxoglutarate + L-histidinol phosphate in the cytoplasm. histidinol-phosphate transaminase (EC 2.6.1.9), encoded by YALI0E01254g. Reaction included due to orthology and bidirectional BLAST with S. cerevisiae gene, added by getModelFromHomology
- 2-oxoglutarate + erythro-4-hydroxy-L-glutamic acid → L-glutamate + 4-hydroxy-2-oxoglutarate in the cytoplasm. L-erythro-4-hydroxyglutamate:2-oxoglutarate aminotransferase (EC 2.6.1.1), encoded by YALI0B02178g or YALI0F29337g. Reaction included due to bidirectional BLAST with S. cerevisiae gene, added by getModelFromHomology
- 2-oxoglutarate + L-phenylalanine ⇌ keto-phenylpyruvate + L-glutamate in the cytoplasm. phenylalanine transaminase (EC 2.6.1.39, 2.6.1.57), encoded by YALI0E20977g. PMID 9491082, 9491083. Reaction included due to orthology and bidirectional BLAST with S. cerevisiae gene, added by getModelFromHomology
- L-phenylalanine + pyruvate ⇌ keto-phenylpyruvate + L-alanine in the cytoplasm. phenylalanine transaminase (EC 2.6.1.57, 2.6.1.7), encoded by YALI0C05258g. PMID 9491082, 9491083. Reaction included due to orthology with S. cerevisiae gene, added by getModelFromHomology
- keto-phenylpyruvate + L-tryptophan → indole-3-pyruvate + L-phenylalanine in the cytoplasm. tryptophan transaminase (EC 2.6.1.57, 2.6.1.7), encoded by YALI0C05258g. PMID 9491082, 9491083. Reaction included due to orthology with S. cerevisiae gene, added by getModelFromHomology
- 3-(4-hydroxyphenyl)pyruvate + L-alanine ⇌ L-tyrosine + pyruvate in the cytoplasm. tyrosine transaminase (EC 2.6.1.57, 2.6.1.7), encoded by YALI0C05258g. PMID 9491082, 9491083. Reaction included due to orthology with S. cerevisiae gene, added by getModelFromHomology
- 3-(4-hydroxyphenyl)pyruvate + L-glutamate ⇌ 2-oxoglutarate + L-tyrosine in the cytoplasm. tyrosine transaminase (EC 2.6.1.39, 2.6.1.57), encoded by YALI0E20977g. PMID 9491082, 9491083. Reaction included due to orthology and bidirectional BLAST with S. cerevisiae gene, added by getModelFromHomology
- 2-oxoglutarate + L-tryptophan → indole-3-pyruvate + L-glutamate in the cytoplasm. tryptophan transaminase (EC 2.6.1.39, 2.6.1.57), encoded by YALI0E20977g. PMID 9491082, 9491083. Reaction included due to orthology and bidirectional BLAST with S. cerevisiae gene, added by getModelFromHomology
- ethanol + NAD → acetaldehyde + H+ + NADH in the cytoplasm. alcohol dehydrogenase (ethanol to acetaldehyde) (EC 1.1.1.1), encoded by YALI0A15147g or YALI0A16379g or YALI0D25630g or YALI0E07766g or YALI0E17787g. PMID 12702265. Reaction included due to orthology with S. cerevisiae gene, added by getModelFromHomology
- acetaldehyde + H+ + NADH → ethanol + NAD in the cytoplasm. alcohol dehydrogenase, (acetaldehyde to ethanol) (EC 1.1.1.1), encoded by YALI0A15147g or YALI0A16379g or YALI0D25630g or YALI0E07766g or YALI0E17787g. PMID 12499363.
- acetaldehyde + H2O + NAD → acetate + H+ + NADH in the cytoplasm. acetaldehyde dehydrogenase (EC 1.2.1.3), encoded by YALI0C03025g or YALI0D07942g or YALI0E00264g or YALI0F04444g. Reaction included due to bidirectional BLAST with S. cerevisiae gene, added by getModelFromHomology
- L-glutamate + oxaloacetate → 2-oxoglutarate + L-aspartate in the mitochondrion. aspartate transaminase (EC 2.6.1.1), encoded by YALI0B02178g or YALI0F29337g. PMID 1482685. Reaction included due to orthology with S. cerevisiae gene
- 2-oxoglutarate + erythro-4-hydroxy-L-glutamic acid → L-glutamate + 4-hydroxy-2-oxoglutarate in the mitochondrion. L-erythro-4-hydroxyglutamate:2-oxoglutarate aminotransferase (EC 2.6.1.1), encoded by YALI0B02178g or YALI0F29337g. Reaction included due to orthology with S. cerevisiae gene
- 2-oxoglutarate + L-aspartate ⇌ L-glutamate + oxaloacetate in the peroxisome. aspartate transaminase (EC 2.6.1.1), encoded by YALI0B02178g or YALI0F29337g. PMID 9288922. Reaction included due to bidirectional BLAST with S. cerevisiae gene, added by getModelFromHomology
- 3-(4-hydroxyphenyl)pyruvate + L-glutamate → 2-oxoglutarate + L-tyrosine in the peroxisome. tyrosine transaminase (EC 2.6.1.1), encoded by YALI0B02178g or YALI0F29337g. Reaction included due to bidirectional BLAST with S. cerevisiae gene, added by getModelFromHomology
- 2-oxoglutarate + erythro-4-hydroxy-L-glutamic acid → 4-hydroxy-2-oxoglutarate + L-glutamate in the peroxisome. L-erythro-4-hydroxyglutamate:2-oxoglutarate aminotransferase (EC 2.6.1.1), encoded by YALI0B02178g or YALI0F29337g. Reaction included due to bidirectional BLAST with S. cerevisiae gene, added by getModelFromHomology